iCEL1314 (WalhoutLab/eFPA): Ascorbate and aldarate metabolism
Organism: an organism or community that the file does not name
3 reactions and 5 genes.

- O2 + myo-Inositol -> H+ + H2O + D-Glucuronate in the cytosol. RC01184 (EC 1.13.99.1), encoded by C54E4.5.
- H+ + D-Glucuronate <-> H2O + D-glucurono-6,3-lactone in the cytosol. RC01483 (EC 3.1.1.19), encoded by unknown gene.
- 2 H2O + NAD+ + D-glucurono-6,3-lactone <-> 3 H+ + NADH + D-Glucarate in the cytosol. RC02957 (EC 1.2.1.3), encoded by (alh-2 or alh-4) or (alh-11 or alh-12).

Genes: C54E4.5, alh-2, alh-4, alh-11, alh-12